# Cardiolipin Biosynthesis CL(14:0/18:2(9Z,12Z)/20:3(11Z,14Z,17Z)/20:5(5Z,8Z,11Z,14Z,17Z)) (PW202902)

Organism: Homo sapiens
Category: Metabolic

## Description
Cardiolipin (CL) is an important component of the inner mitochondrial membrane where it constitutes about 20% of the total lipid composition. It is essential for the optimal function of numerous enzymes that are involved in mitochondrial energy metabolism (Wikipedia). Cardiolipin biosynthesis occurs mainly in the mitochondria, but there also exists an alternative synthesis route for CDP-diacylglycerol that takes place in the endoplasmic reticulum. This second route may supplement this pathway. All membrane-localized enzymes are coloured dark green in the image. First, dihydroxyacetone phosphate (or glycerone phosphate) from glycolysis is used by the cytosolic enzyme glycerol-3-phosphate dehydrogenase [NAD(+)] to synthesize sn-glycerol 3-phosphate. Second, the mitochondrial outer membrane enzyme glycerol-3-phosphate acyltransferase esterifies an acyl-group to the sn-1 position of sn-glycerol 3-phosphate to form 1-acyl-sn-glycerol 3-phosphate (lysophosphatidic acid or LPA). Third, the enzyme 1-acyl-sn-glycerol-3-phosphate acyltransferase converts LPA into phosphatidic acid (PA or 1,2-diacyl-sn-glycerol 3-phosphate) by esterifying an acyl-group to the sn-2 position of the glycerol backbone. PA is then transferred to the inner mitochondrial membrane to continue cardiolipin synthesis. Fourth, magnesium-dependent phosphatidate cytidylyltransferase catalyzes the conversion of PA into CDP-diacylglycerol. Fifth, CDP-diacylglycerol--glycerol-3-phosphate 3-phosphatidyltransferase synthesizes phosphatidylglycerophosphate (PGP). Sixth, phosphatidylglycerophosphatase and protein-tyrosine phosphatase dephosphorylates PGP to form phosphatidylglycerol (PG). Last, cardiolipin synthase catalyzes the synthesis of cardiolipin by transferring a phosphatidyl group from a second CDP-diacylglycerol to PG. It requires a divalent metal cation cofactor.

## Reactions among these elements
1. Dihydroxyacetone phosphate + NADH => Glycerol 3-phosphate + NAD; enzyme: Glycerol-3-phosphate dehydrogenase [NAD(+)], cytoplasmic (GPD1)
2. CDP-DG(14:0/18:2(9Z,12Z)) + Glycerol 3-phosphate => PGP(14:0/18:2(9Z,12Z)) + Cytidine monophosphate; enzyme: CDP-diacylglycerol--glycerol-3-phosphate 3-phosphatidyltransferase, mitochondrial
3. Tetradecanoyl-CoA  + Glycerol 3-phosphate => Coenzyme A + LysoPA(14:0/0:0); enzyme: Glycerol-3-phosphate acyltransferase (GPAM), glycerol-3-phosphate acyltransferase
4. LysoPA(14:0/0:0) + Linoleoyl-CoA => Coenzyme A + PA(14:0/18:2(9Z,12Z)); enzyme: 1-Acyl-sn-glycerol-3-phosphate acyltransferase epsilon

## Proteins
Glycerol-3-phosphate dehydrogenase [NAD(+)], cytoplasmic (GPD1, P21695); 1-Acyl-sn-glycerol-3-phosphate acyltransferase epsilon (AGPAT5, Q9NUQ2); Phosphatidate cytidylyltransferase 2 (CDS2, O95674); CDP-diacylglycerol--glycerol-3-phosphate 3-phosphatidyltransferase, mitochondrial (PGS1, Q32NB8); Phosphatidylglycerophosphatase and protein-tyrosine phosphatase 1 (PTPMT1, Q8WUK0); Cardiolipin synthase (CRLS1, Q9UJA2); Glycerol-3-phosphate acyltransferase

## Genes in the diagram
GPAM

## Metabolites
CDP-DG(14:0/18:2(9Z,12Z)); Coenzyme A; Cytidine monophosphate; Cytidine triphosphate; Dihydroxyacetone phosphate; Glycerol 3-phosphate; Hydrogen Ion; Linoleoyl-CoA; LysoPA(14:0/0:0); NAD; NADH; PA(14:0/18:2(9Z,12Z)); PG(16:0/16:0); PGP(14:0/18:2(9Z,12Z)); Phosphate; Pyrophosphate; Tetradecanoyl-CoA ; Water

## References
PMID 16678169, PMID 21173190, PMID 22409430, PMID 18238778